bja00010 in an organism or community that the file does not name
Subsystem of temp_beforeGIMME (diCenzo-Lab/011_2023_Soybean_FBA), a genome-scale metabolic model of an organism or community that the file does not name. It holds 8 reactions and 24 genes.
The model file names no subsystems; reactions are grouped by the subsystem or pathway that their identifiers have in BiGG, VMH, KEGG or MetaCyc, so a group may be only a fragment of its pathway.

reaction | equation | compartment | EC | gene rule | PMID
Bacteroid_AGBD6PT | Bacteroid_atp + Bacteroid_glc_bD → Bacteroid_adp + Bacteroid_g6p_B | cytosol | - | Bacteroid_blr4550 or Bacteroid_blr4658 | -
Bacteroid_G6PI2 | Bacteroid_g6p_B ⇌ Bacteroid_f6p_B | cytosol | - | Bacteroid_blr6758 | -
Bacteroid_ALCD2 | Bacteroid_etoh + Bacteroid_nad ⇌ Bacteroid_acald + Bacteroid_h + Bacteroid_nadh | cytosol | - | Bacteroid_bll4101 or Bacteroid_bll5655 or Bacteroid_bll7898 or Bacteroid_blr2780 or Bacteroid_blr3675 or Bacteroid_blr4874 or Bacteroid_blr6070 or Bacteroid_blr6215 | -
Bacteroid_GAPD | Bacteroid_g3p + Bacteroid_nad + Bacteroid_pi ⇌ Bacteroid_13dpg + 2 Bacteroid_h + Bacteroid_nadh | cytosol | - | Bacteroid_bll1523 | -
Bacteroid_PPSPTG | Bacteroid_glc_A + Bacteroid_h + Bacteroid_pnphis__L → Bacteroid_g6p_A + Bacteroid_his__L__p | cytosol | - | - | -
Bacteroid_ECCOR | Bacteroid_MNXM303 + 2 Bacteroid_cytcc → 8 Bacteroid_MNXM1 + 2 Bacteroid_MNXM746 + Bacteroid_MNXM75 | extracellular space | - | Bacteroid_blr6207 | -
Bacteroid_GalMr | Bacteroid_glc_A ⇌ Bacteroid_glc_bD | extracellular space | - | Bacteroid_blr3206 | -
Bacteroid_PDH | Bacteroid_coa + Bacteroid_nad + Bacteroid_pyr → Bacteroid_accoa + Bacteroid_co2 + Bacteroid_nadh | cytosol | - | (Bacteroid_bll4782 and Bacteroid_bll4783 and (Bacteroid_blr2815 or Bacteroid_blr3720)) and (Bacteroid_bll4779 or Bacteroid_blr3721) and (Bacteroid_bll0449 or Bacteroid_bll4778 or Bacteroid_blr3722 or Bacteroid_blr6334) | -